A KEGG organism pathway
Organism: Streptococcus agalactiae CNCTC 10/84 (Prokaryotes > Bacteria > Bacilli > Streptococcus)
Genes are placed on KEGG's reference pathway by orthology. The organism may not use every step.

Reaction sequence 1:
(1) Dimethylallyl diphosphate + Isopentenyl diphosphate => Geranyl diphosphate. Dimethylallyl diphosphate + Isopentenyl diphosphate <=> Diphosphate + Geranyl diphosphate (R01658, EC 2.5.1.1). Catalysed by geranylgeranyl diphosphate synthase, type II: W903_0619.
(2) Geranyl diphosphate + Isopentenyl diphosphate => trans,trans-Farnesyl diphosphate. Geranyl diphosphate + Isopentenyl diphosphate <=> Diphosphate + trans,trans-Farnesyl diphosphate (R02003, EC 2.5.1.10). Catalysed by geranylgeranyl diphosphate synthase, type II: W903_0619.
(3) trans,trans-Farnesyl diphosphate + Isopentenyl diphosphate => Geranylgeranyl diphosphate. trans,trans-Farnesyl diphosphate + Isopentenyl diphosphate <=> Diphosphate + Geranylgeranyl diphosphate (R02061, EC 2.5.1.29). Catalysed by geranylgeranyl diphosphate synthase, type II: W903_0619.

Reaction sequence 2 (genes listed for only part of it):
(1) Acetyl-CoA <=> Acetoacetyl-CoA. 2 Acetyl-CoA <=> CoA + Acetoacetyl-CoA (R00238, EC 2.3.1.9). Catalysed by acetyl-CoA C-acetyltransferase: W903_0589.
(2) Acetoacetyl-CoA + Acetyl-CoA => (S)-3-Hydroxy-3-methylglutaryl-CoA. (S)-3-Hydroxy-3-methylglutaryl-CoA + CoA <=> Acetyl-CoA + H2O + Acetoacetyl-CoA (R01978, EC 2.3.3.10). Catalysed by hydroxymethylglutaryl-CoA synthase: W903_1329.
(3) (S)-3-Hydroxy-3-methylglutaryl-CoA => (R)-Mevalonate. Reaction R02082. No gene is listed for this step.
(4) (R)-Mevalonate => (R)-5-Phosphomevalonate. ATP + (R)-Mevalonate <=> ADP + (R)-5-Phosphomevalonate (R02245, EC 2.7.1.36). Catalysed by mevalonate kinase: mvk (W903_1339).
(5) (R)-5-Phosphomevalonate => (R)-5-Diphosphomevalonate. ATP + (R)-5-Phosphomevalonate <=> ADP + (R)-5-Diphosphomevalonate (R03245, EC 2.7.4.2). Catalysed by phosphomevalonate kinase: W903_1337.
(6) (R)-5-Diphosphomevalonate => Isopentenyl diphosphate. ATP + (R)-5-Diphosphomevalonate <=> ADP + Orthophosphate + Isopentenyl diphosphate + CO2 (R01121, EC 4.1.1.33). Catalysed by diphosphomevalonate decarboxylase: mvaD (W903_1338).
(7) Isopentenyl diphosphate <=> Dimethylallyl diphosphate (R01123, EC 5.3.3.2). Catalysed by isopentenyl-diphosphate Delta-isomerase: fni (W903_1336).

Further reactions:
- (S)-3-Hydroxy-3-methylglutaryl-CoA <=> (R)-Mevalonate. (R)-Mevalonate + CoA + 2 NAD+ <=> (S)-3-Hydroxy-3-methylglutaryl-CoA + 2 NADH + 2 H+ (R02081, EC 1.1.1.88). Catalysed by hydroxymethylglutaryl-CoA reductase: W903_1330.
- 2-C-Methyl-D-erythritol 4-phosphate => 4-(Cytidine 5'-diphospho)-2-C-methyl-D-erythritol. 2-C-Methyl-D-erythritol 4-phosphate + CTP <=> 4-(Cytidine 5'-diphospho)-2-C-methyl-D-erythritol + Diphosphate (R05633, EC 2.7.7.60). Catalysed by 2-C-methyl-D-erythritol 4-phosphate cytidylyltransferase: W903_1433.
- 4-(Cytidine 5'-diphospho)-2-C-methyl-D-erythritol => 2-Phospho-4-(cytidine 5'-diphospho)-2-C-methyl-D-erythritol. 4-(Cytidine 5'-diphospho)-2-C-methyl-D-erythritol + ATP <=> 2-Phospho-4-(cytidine 5'-diphospho)-2-C-methyl-D-erythritol + ADP (R05634, EC 2.7.1.148). Catalysed by 4-diphosphocytidyl-2-C-methyl-D-erythritol kinase: ispE (W903_0216).
- trans,trans-Farnesyl diphosphate => di-trans,poly-cis-Undecaprenyl diphosphate. trans,trans-Farnesyl diphosphate + 8 Isopentenyl diphosphate <=> di-trans,poly-cis-Undecaprenyl diphosphate + 8 Diphosphate (R06447, EC 2.5.1.31). Catalysed by undecaprenyl diphosphate synthase: uppS (W903_1852).

This pathway is Terpenoid backbone biosynthesis - Streptococcus agalactiae CNCTC 10/84.
KEGG pathway sagn00900
Class: Metabolism > Metabolism of terpenoids and polyketides

Modules complete in this genome:
- C10-C20 isoprenoid biosynthesis, bacteria (M00364)
